129 (SBRG/bigg_models): Unassigned
Organism: an organism or community that the file does not name
28 reactions and 34 genes.

1. Aconitate isomerase (spontaneous), EC 5.3.3.7
   trans-Aconitate <=> cis-Aconitate  (cytosol)
   Genes: none (spontaneous)

2. Trans-aconitate methyltransferase, EC 2.1.1.144
   trans-Aconitate + S-Adenosyl-L-methionine => S-Adenosyl-L-homocysteine + E-3-carboxy-2-pentenedioate 6-methyl ester  (cytosol)
   Genes: EcDH1_2127

3. Apolipoprotein N-acyltransferase (phosphatidylethanolamine, periplasm)
   phosphatidylethanolamine (dihexadecanoyl, n-C16:0) + applipoprotein => 2-Acyl-sn-glycero-3-phosphoethanolamine (n-C16:0) + lipoprotein  (periplasm)
   Genes: EcDH1_2969 and EcDH1_1965

4. Apolipoprotein N-acyltransferase (phosphatidylglycerol, periplasm)
   Phosphatidylglycerol (dihexadecanoyl, n-C16:0) + applipoprotein => lipoprotein + 2-Acyl-sn-glycero-3-phosphoglycerol (n-C16:0)  (periplasm)
   Genes: EcDH1_2969 and EcDH1_1965

5. ATP maintenance requirement, EC 3.6.1.15, 3.6.1.3, 3.6.1.5
   H2O + ATP => Phosphate + ADP + H+  (cytosol)

6. Catalase, EC 1.11.1.21, 1.11.1.6
   2 Hydrogen peroxide => 2 H2O + O2  (cytosol)
   Genes: EcDH1_1910 or EcDH1_4043 Closed in the default model.

7. Carbamate kinase, EC 2.7.2.2
   CO2 + Ammonium + ATP <=> 2 H+ + ADP + Carbamoyl phosphate  (cytosol)
   Genes: EcDH1_3092 or EcDH1_3283 or EcDH1_0818

8. Choline dehydrogenase, EC 1.1.1, 1.1.1.1
   NAD+ + Choline => Betaine aldehyde + H+ + NADH  (cytosol)
   Genes: EcDH1_3295

9. Betaine-aldehyde dehydrogenase, EC 1.2.1.8
   H2O + NAD+ + Betaine aldehyde => 2 H+ + NADH + Glycine betaine  (cytosol)
   Genes: EcDH1_3294

10. Betaine-aldehyde dehydrogenase, EC 1.2.1.8
   H2O + Betaine aldehyde + NADP+ => NADPH + 2 H+ + Glycine betaine  (cytosol)
   Genes: EcDH1_3294

11. Cyanide sulfurtransferase, EC 2.8.1.1
   Thiosulfate + Hydrogen cyanide => Sulfite + Thiocyanate + H+  (cytosol)
   Genes: EcDH1_0289

12. DsbA protein reoxidation reaction (aerobic)
   Ubiquinone-8 [cytosol] + periplasmic protein disulfide isomerase I (reduced) [periplasm] => Ubiquinol-8 [cytosol] + periplasmic protein disulfide isomerase I (oxidized) [periplasm]
   Genes: EcDH1_4126 and EcDH1_2463

13. DsbA protein reoxidation reaction (anaerobic)
   periplasmic protein disulfide isomerase I (reduced) [periplasm] + Menaquinone 8 [cytosol] => periplasmic protein disulfide isomerase I (oxidized) [periplasm] + Menaquinol 8 [cytosol]
   Genes: EcDH1_4126 and EcDH1_2463

14. DsbC:glutathione thiotransferase
   2 Reduced glutathione + protein disulfide isomerase II (oxidized) => protein disulfide isomerase II (reduced) + Oxidized glutathione  (periplasm)
   Genes: EcDH1_0799

15. DsbD reductase
   fused thiol:disulfide interchange protein (oxidized) + Reduced thioredoxin => Oxidized thioredoxin + fused thiol:disulfide interchange protein (reduced)  (cytosol)
   Genes: (EcDH1_3856 and EcDH1_1086) or (EcDH1_3856 and EcDH1_4196)

16. DsbG:glutathione thiotransferase
   2 Reduced glutathione + periplasmic disulfide isomerase/thiol-disulphide oxidase (oxidized) => periplasmic disulfide isomerase/thiol-disulphide oxidase (reduced) + Oxidized glutathione  (periplasm)
   Genes: EcDH1_3020

17. Flavodoxin reductase (NADPH)
   NADPH + 2 flavodoxin semi oxidized => H+ + NADP+ + 2 Flavodoxin reduced  (cytosol)
   Genes: (EcDH1_2953 and EcDH1_4061) or (EcDH1_0797 and EcDH1_4061)

18. Glutaredoxin reductase, EC 1.8.4.2
   2 Reduced glutathione + glutaredoxin (oxidized) => Oxidized glutathione + glutaredoxin (reduced)  (cytosol)
   Genes: EcDH1_2582 or EcDH1_0095 or EcDH1_1986 or EcDH1_2793

19. Glutathione peridoxase, EC 1.11.1.9
   Hydrogen peroxide + 2 Reduced glutathione => 2 H2O + Oxidized glutathione  (cytosol)
   Genes: EcDH1_1932

20. HCO3 equilibration reaction, EC 4.2.1.1
   H2O + CO2 <=> H+ + Bicarbonate  (cytosol)
   Genes: EcDH1_3476 or EcDH1_3267

21. Oxamate transcarbamoylase, EC 2.1.3.5
   Oxalureate + Phosphate => Oxamate + Carbamoyl phosphate  (cytosol)

22. Phosphonate hydrogenase (periplasm)
   H2O + Phosphonate => H2 + Phosphate  (periplasm)
   Genes: EcDH1_3225

23. Selenophosphate synthase, EC 2.7.9.3
   H2O + ATP + Selenide => Phosphate + Selenophosphate + AMP  (cytosol)
   Genes: EcDH1_1878

24. Superoxide dismutase, EC 1.15.1.1
   2 Superoxide anion + 2 H+ => Hydrogen peroxide + O2  (cytosol)
   Genes: EcDH1_4076 or EcDH1_1984 Closed in the default model.

25. Superoxide dismutase, EC 1.15.1.1
   2 Superoxide anion + 2 H+ => Hydrogen peroxide + O2  (periplasm)
   Genes: EcDH1_1994 Closed in the default model.

26. Hydrogen peroxide reductase (thioredoxin), EC 1.11.1.15, 1.11.1.16
   Reduced thioredoxin + Hydrogen peroxide => Oxidized thioredoxin + 2 H2O  (cytosol)
   Genes: (EcDH1_1189 and EcDH1_4196) or (EcDH1_1189 and EcDH1_1086) or EcDH1_1932

27. Uricase, EC 1.7.3.3
   2 H2O + Urate + O2 => CO2 + Allantoin + Hydrogen peroxide  (cytosol)

28. Flavodoxin reductase (NADPH), EC 1.19.1.1, 1.19.1.
   NADPH + H+ + flavodoxin-oxidized => NADP+ + flavodoxin-reduced  (cytosol)
   Genes: (EcDH1_2953 and EcDH1_4061) or (EcDH1_0797 and EcDH1_4061)